One subsystem of KBase model GCF_000195775.1, a genome-scale metabolic model of Rhodopseudomonas palustris CGA009: 43 reactions and 45 genes.
The model file names no subsystems; reactions are grouped by the subsystem or pathway that their identifiers have in BiGG, VMH, KEGG or MetaCyc, so a group may be only a fragment of its pathway.

1. guanosine-3',5'-bis(diphosphate) 3'-diphosphohydrolase, EC 3.1.7.2
   H2O + Guanosine 3',5'-bis(diphosphate) -> PPi + GDP  (cytosol)
   Genes: TX73_RS13755

2. (S)-ureidoglycolate amidohydrolase (decarboxylating), EC 3.5.1.116, 3.5.3.19
   H2O + 2 H+ + Ureidoglycolate -> CO2 + 2 NH3 + Glyoxalate  (cytosol)
   Genes: TX73_RS02870

3. inosine-5'-phosphate:NADP+ oxidoreductase (aminating), EC 1.6.6.8, 1.7.1.7
   NADP + NH3 + IMP <-> NADPH + 2 H+ + GMP  (cytosol)
   Genes: TX73_RS23305

4. Guanosine 5'-monophosphate phosphohydrolase, EC 3.1.3.5
   H2O + GMP -> Phosphate + Guanosine  (cytosol)
   Genes: TX73_RS04905

5. ATP:GMP phosphotransferase, EC 2.7.4.8
   ATP + H+ + GMP <-> ADP + GDP  (cytosol)
   Genes: TX73_RS03550 and TX73_RS15655

6. ATP:AMP phosphotransferase, EC 2.7.4.3
   ATP + AMP + H+ <-> 2 ADP  (cytosol)
   Genes: TX73_RS16220 and TX73_RS16475

7. 1-(5-Phospho-D-ribosyl)-5-amino-4-imidazolecarboxylate carboxy-lyase, EC 4.1.1.21
   H+ + 5'-Phosphoribosyl-4-carboxy-5-aminoimidazole -> CO2 + AIR  (cytosol)
   Genes: (TX73_RS21300 and TX73_RS21305) or TX73_RS21305 or TX73_RS21300

8. 2-(Formamido)-N1-(5-phosphoribosyl)acetamidine cyclo-ligase (ADP-forming), EC 6.3.3.1
   ATP + 5'-Phosphoribosylformylglycinamidine <-> ADP + Phosphate + H+ + AIR  (cytosol)
   Genes: TX73_RS15565

9. 2'-Deoxyguanosine 5'-monophosphate phosphohydrolase, EC 3.1.3.5
   H2O + dGMP -> Phosphate + Deoxyguanosine  (cytosol)
   Genes: TX73_RS04905

10. rxn04457
   5-Hydroxy-2-oxo-4-ureido-2,5-dihydro-1H-imidazole-5-carboxylate -> CO2 + (R)-Allantoin  (cytosol)

11. AMP:diphosphate phospho-D-ribosyltransferase, EC 2.4.2.7, 2.4.2.8
   PRPP + Adenine -> PPi + AMP + H+  (cytosol)
   Genes: TX73_RS22960

12. 5-phosphoribosylamine:diphosphate phospho-alpha-D-ribosyltransferase (glutamate-amidating), EC 2.4.2.14
   H2O + L-Glutamine + PRPP -> PPi + L-Glutamate + H+ + 5-Phosphoribosylamine  (cytosol)
   Genes: TX73_RS15770

13. 5-Phospho-D-ribosylamine:glycine ligase (ADP-forming), EC 6.3.4.13
   ATP + Glycine + 5-Phosphoribosylamine -> ADP + Phosphate + H+ + GAR  (cytosol)
   Genes: TX73_RS05930

14. 10-Formyltetrahydrofolate:5'-phosphoribosylglycinamide formyltransferase, EC 2.1.2.2
   10-Formyltetrahydrofolate + GAR <-> H+ + Tetrahydrofolate + N-Formyl-GAR  (cytosol)
   Genes: TX73_RS15570

15. 10-Formyltetrahydrofolate:5'-phosphoribosyl-5-amino-4-imidazolecarboxamide formyltransferase, EC 2.1.2.3
   10-Formyltetrahydrofolate + AICAR <-> Tetrahydrofolate + FAICAR  (cytosol)
   Genes: TX73_RS00145

16. IMP 1,2-hydrolase (decyclizing), EC 2.1.2.3, 3.5.4.10
   H2O + IMP <-> FAICAR  (cytosol)
   Genes: TX73_RS00145

17. 5'-Phosphoribosylformylglycinamide:L-glutamine amido-ligase (ADP-forming), EC 6.3.5.3
   H2O + ATP + L-Glutamine + N-Formyl-GAR -> ADP + Phosphate + L-Glutamate + H+ + 5'-Phosphoribosylformylglycinamidine  (cytosol)
   Genes: TX73_RS08135 and TX73_RS19480 and TX73_RS19490

18. ATP:GDP phosphotransferase, EC 2.7.4.6
   ATP + GDP <-> ADP + GTP  (cytosol)
   Genes: TX73_RS15590

19. Adenosine 5'-monophosphate phosphohydrolase, EC 3.1.3.5
   H2O + AMP -> Phosphate + Adenosine  (cytosol)
   Genes: TX73_RS04905

20. IMP:L-aspartate ligase (GDP-forming), EC 6.3.4.4
   GTP + L-Aspartate + IMP -> Phosphate + GDP + 2 H+ + Adenylosuccinate  (cytosol)
   Genes: TX73_RS21905

21. N6-(1,2-dicarboxyethyl)AMP AMP-lyase (fumarate-forming), EC 4.3.2.2
   Adenylosuccinate <-> AMP + Fumarate  (cytosol)
   Genes: TX73_RS19475

22. 1-(5'-Phosphoribosyl)-5-amino-4-(N-succinocarboxamide)-imidazole AMP-lyase, EC 4.3.2.2
   SAICAR <-> H+ + Fumarate + AICAR  (cytosol)
   Genes: TX73_RS19475

23. Inosine 5'-monophosphate phosphohydrolase, EC 3.1.3.5, 3.1.3.99
   H2O + IMP -> Phosphate + Inosine  (cytosol)
   Genes: TX73_RS04905

24. ATP:(d)GMP phosphotransferase, EC 2.7.4.12, 2.7.4.8
   ATP + H+ + dGMP <-> ADP + dGDP  (cytosol)
   Genes: TX73_RS03550 and TX73_RS15655

25. ATP:dGDP phosphotransferase, EC 2.7.4.6
   ATP + dGDP <-> ADP + dGTP  (cytosol)
   Genes: TX73_RS15590

26. GMP:diphosphate 5-phospho-alpha-D-ribosyltransferase, EC 2.4.2.22, 2.4.2.7, 2.4.2.8
   PRPP + Guanine -> PPi + H+ + GMP  (cytosol)
   Genes: TX73_RS11105

27. 1-(5-Phosphoribosyl)-5-amino-4-carboxyimidazole:L-aspartate ligase (ADP-forming), EC 6.3.2.6
   ATP + L-Aspartate + 5'-Phosphoribosyl-4-carboxy-5-aminoimidazole -> ADP + Phosphate + H+ + SAICAR  (cytosol)
   Genes: TX73_RS19495 and TX73_RS02890

28. ATP:IDP phosphotransferase, EC 2.7.4.6
   ATP + IDP <-> ADP + ITP  (cytosol)
   Genes: TX73_RS15590

29. ADPribose ribophosphohydrolase, EC 3.6.1.-, 3.6.1.13, 3.6.1.21
   H2O + ADPribose -> AMP + 2 H+ + ribose-5-phosphate  (cytosol)
   Genes: TX73_RS18830

30. ATP:sulfate adenylyltransferase, EC 2.7.7.4
   ATP + Sulfate <-> PPi + APS  (cytosol)
   Genes: TX73_RS03875 or TX73_RS03880

31. ATP:adenylylsulfate 3'-phosphotransferase, EC 2.7.1.25
   ATP + APS <-> ADP + 3-phosphoadenylylsulfate + H+  (cytosol)
   Genes: TX73_RS03880

32. ATP:GTP 3'-diphosphotransferase, EC 2.7.6.5
   ATP + GTP <-> AMP + 2 H+ + Guanosine 5'-triphosphate,3'-diphosphate  (cytosol)
   Genes: TX73_RS13755

33. ATP diphosphate-lyase (cyclizing; 3',5'-cyclic-AMP-forming), EC 4.6.1.1
   ATP -> PPi + H+ + cAMP  (cytosol)
   Genes: (TX73_RS06240 and TX73_RS11685 and TX73_RS20415 and TX73_RS09165 and TX73_RS08060 and TX73_RS04055 and TX73_RS06140 and TX73_RS10040) or (TX73_RS06240 and TX73_RS09165 and TX73_RS11685 and TX73_RS20415 and TX73_RS08060 and TX73_RS04055 and TX73_RS06140 and TX73_RS10040)

34. Urea amidohydrolase, EC 3.5.1.5
   H2O + 2 H+ + Urea -> CO2 + 2 NH3  (cytosol)
   Genes: (TX73_RS18695 and TX73_RS18705 and TX73_RS18710) or (TX73_RS18685 and TX73_RS18680 and TX73_RS18715 and TX73_RS21565)

35. ATP:dAMP phosphotransferase, EC 2.7.4.11, 2.7.4.3
   ATP + H+ + dAMP <-> ADP + dADP  (cytosol)
   Genes: TX73_RS16220 and TX73_RS16475

36. ATP:dADP phosphotransferase, EC 2.7.4.6
   ATP + dADP <-> ADP + dATP  (cytosol)
   Genes: TX73_RS15590

37. IMP:NAD+ oxidoreductase, EC 1.1.1.205
   H2O + NAD + IMP <-> NADH + H+ + XMP  (cytosol)
   Genes: TX73_RS11215

38. Xanthosine 5'-phosphate phosphohydrolase, EC 3.1.3.5
   H2O + XMP -> Phosphate + Xanthosine  (cytosol)
   Genes: TX73_RS04905

39. 2'-Deoxyadenosine 5'-monophosphate phosphohydrolase, EC 3.1.3.5
   H2O + dAMP -> Phosphate + Deoxyadenosine  (cytosol)
   Genes: TX73_RS04905

40. Guanine aminohydrolase, EC 3.5.4.3
   H2O + H+ + Guanine -> NH3 + XAN  (cytosol)
   Genes: TX73_RS14830

41. XMP:pyrophosphate phosphoribosyltransferase, EC 2.4.2.22, 2.4.2.8
   PRPP + XAN -> PPi + H+ + XMP  (cytosol)
   Genes: TX73_RS11105

42. 2'-Deoxyguanosine 5'-triphosphate:oxydized-thioredoxin 2'-oxidoreductase, EC 1.17.4.2
   GTP + trdrd -> H2O + dGTP + trdox  (cytosol)

43. 2'-Deoxyadenosine 5'-triphosphate:oxydized-thioredoxin 2'-oxidoreductase, EC 1.17.4.2
   ATP + trdrd -> H2O + dATP + trdox  (cytosol)

Genes: TX73_RS19475, TX73_RS03880, TX73_RS13755, TX73_RS02870, TX73_RS23305, TX73_RS16220, TX73_RS16475, TX73_RS04905, TX73_RS21300, TX73_RS21305, TX73_RS22960, TX73_RS15770, TX73_RS15590, TX73_RS21905, TX73_RS03550, TX73_RS15655, TX73_RS11105, TX73_RS19495, TX73_RS02890, TX73_RS00145, TX73_RS18830, TX73_RS05930, TX73_RS03875, TX73_RS06240, TX73_RS11685, TX73_RS20415, TX73_RS09165, TX73_RS08060, TX73_RS04055, TX73_RS06140, TX73_RS10040, TX73_RS18695, TX73_RS18705, TX73_RS18710, TX73_RS18685, TX73_RS18680, TX73_RS18715, TX73_RS21565, TX73_RS15565, TX73_RS11215, TX73_RS08135, TX73_RS19480, TX73_RS19490, TX73_RS14830, TX73_RS15570

Subsystem: Purine metabolism